One subsystem of 37326.9 (emmamglass/ProbioticsAndWomensHealth), a genome-scale metabolic model of Nocardia brasiliensis: 3 reactions and 11 genes.
The model file names no subsystems; reactions are grouped by the subsystem or pathway that their identifiers have in BiGG, VMH, KEGG or MetaCyc, so a group may be only a fragment of its pathway.
Identifiers like amr:AM1_2333 are KEGG genes, often of other species, which seem to stand in for this genome's matching genes.

1. Isochorismate Pyruvate-Lyase (Salicylate-Forming), EC 4.2.99.21
   Isochorismate -> Pyruvate + SALC  (cytosol)
   Genes: amr:AM1_2333 or nbr:O3I_003490

2. Isochorismate pyruvate-hydrolase, EC 3.3.2.1
   H2O + Isochorismate <-> 2,3-Dihydroxy-2,3-dihydrobenzoate + Pyruvate  (cytosol)
   Genes: nbr:O3I_033020 or balt:CFN77_19545 or mxa:MXAN_3644 or bae:BATR1942_13805 or nbr:O3I_007970 or bht:DIC78_15205

3. (2S,3S)-2,3-dihydro-2,3-dihydroxybenzoate:NAD+ oxidoreductase, EC 1.3.1.28
   NAD + 2,3-Dihydroxy-2,3-dihydrobenzoate -> NADH + H+ + 2,3-Dihydroxybenzoate  (cytosol)
   Genes: nbr:O3I_007980 or nbr:O3I_033285 or nbr:O3I_033025

Subsystem: Biosynthesis of siderophore group nonribosomal peptides